546269.21 (emmamglass/ProbioticsAndWomensHealth): Lipopolysaccharide biosynthesis
Organism: Filifactor alocis ATCC 35896
4 reactions and 3 genes.
The model file names no subsystems; reactions are grouped by the subsystem or pathway that their identifiers have in BiGG, VMH, KEGG or MetaCyc, so a group may be only a fragment of its pathway.
Identifiers like bacc:BRDCF_p905 are KEGG genes, often of other species, which seem to stand in for this genome's matching genes.

1. Udp-2,3-Bis(3-Hydroxytetradecanoyl)Glucosamine:2,3-Bis-(3-Hydroxytetradecanoyl)-Alpha-D-Glucosaminyl-1-Phosphate 2,3-Bis(3-Hydroxytetradecanoyl)-Glucosaminyltransferase (rxn03159_c), EC 2.4.1.182
   UDP-2,3-bis(3-hydroxytetradecanoyl)glucosamine + Lipid X ⇌ Lipid A disaccharide + UDP  (cytosol)
   Genes: bacc:BRDCF_p905

2. CTP:3-deoxy-D-manno-octulosonate cytidylyltransferase (rxn02405_c), EC 2.7.7.38
   KDO + CTP → CMP-KDO + PPi + H+  (cytosol)
   Genes: lyj:FKV23_08795

3. D-Glycero-Alpha-D-Manno-Heptose 1,7-Bisphosphate 7-Phosphohydrolase (rxn16613_c), EC 3.1.3.83
   (5R)-5-[(1R)-1-hydroxy-2-(phosphonatooxy)ethyl]-1-O-phosphonato-alpha-D-lyxopyranose + H2O ⇌ 1-O-phosphonato-D-glycero-alpha-D-manno-heptopyranose + Phosphate  (cytosol)
   Genes: faa:HMPREF0389_01481

4. D-Glycero-Beta-D-Manno-Heptose 1,7-Bisphosphate 7-Phosphohydrolase (rxn03919_c), EC 3.1.3.82
   D-Glycero-D-manno-heptose1-7-bisphosphate + H2O ⇌ D-Glycero-D-manno-heptose1-phosphate + Phosphate  (cytosol)
   Genes: faa:HMPREF0389_01481